C_bolteae (behzadk/ParaGEM): Vitamins and Cofactor Biosynthesis
Organism: an organism or community that the file does not name
8 reactions and 3 genes.
The model file names no subsystems; reactions are grouped by the subsystem or pathway that their identifiers have in BiGG, VMH, KEGG or MetaCyc, so a group may be only a fragment of its pathway.

reaction | equation | compartment | EC | gene rule | PMID
Futalosine synthase | Chorismate + H+ + IMP + Phosphoenolpyruvate => CO2 + 2 Phosphate + Pyruvate + Futalosine | cytosol | - | - | -
Futalosine hydrolase | H2O + Futalosine => Hypoxanthine + De-hypoxanthine futalosine | cytosol | 3.2.2.26 | - | -
Dehypoxanthinylfutalosine cyclase | 2 S-Adenosyl-L-methionine + 2 Flavodoxin reduced + De-hypoxanthine futalosine => 2 5'-Deoxyadenosine + 2 Flavodoxin semi oxidized + 2 L-Methionine + Cyclic de-hypoxanthine futalosine | cytosol | - | - | -
1,4-dihydroxy-6-naphthoate synthase | Cyclic de-hypoxanthine futalosine => 1,4-Dihydroxy-2-naphthoate + D-Glyceraldehyde | cytosol | - | - | -
Phosphopantothenate-cysteine ligase | D-4'-Phosphopantothenate + CTP + L-Cysteine => N-((R)-4-Phosphopantothenoyl)-L-cysteine + CDP + H+ + Phosphate | cytosol | 6.3.2.5 | EDP19117_1 | -
Oxygen Independent coproporphyrinogen-III oxidase | 2 S-Adenosyl-L-methionine + Coproporphyrinogen III + 2 NADPH + 2 Ferredoxin (oxidized form 4:2) => 2 CO2 + 2 5'-Deoxyadenosine + 2 H+ + 2 L-Methionine + 2 NADP+ + Protoporphyrinogen IX + 2 Ferredoxin (reduced form 4:2) | cytosol | - | EDP14707_1 | -
2C-methyl-D-erythritol 2,4 cyclodiphosphate dehydratase | 2-C-methyl-D-erythritol 2,4-cyclodiphosphate + H+ + Ferredoxin (reduced form 4:2) => 1-hydroxy-2-methyl-2-(E)-butenyl 4-diphosphate + H2O + Ferredoxin (oxidized form 4:2) | cytosol | - | EDP13842_1 | -
Protoporphyrinogen oxidase (anaerobic, menaquinone) | 3 Menaquinone 8 + Protoporphyrinogen IX => 3 Menaquinol 8 + Protoporphyrin | cytosol | - | - | -

Genes: EDP14707_1, EDP13842_1, EDP19117_1